Purine metabolism in Streptococcus pneumoniae D39
Subsystem of Streptococcus pneumoniae D39 Genome-Scale Metabolic Model (khoa-yelo/StrPne), a genome-scale metabolic model of Streptococcus pneumoniae D39. It holds 3 reactions and 3 genes.
The model file names no subsystems; reactions are grouped by the subsystem or pathway that their identifiers have in BiGG, VMH, KEGG or MetaCyc, so a group may be only a fragment of its pathway.

- 5-Amino-1-(5-Phospho-D-ribosyl)imidazole-4-carboxamide + Diphosphate ⇌ C04051 + 5-Phospho-alpha-D-ribose 1-diphosphate in the cytosol. adenine phosphoribosyltransferase (EC 2.4.2.7), encoded by SPD_1407.
- IDP + ATP ⇌ ITP + ADP in the cytosol. nucleoside diphosphate kinase (EC 2.7.4.6), encoded by SPD_1757.
- dGDP + Phosphoenolpyruvate + H+ → dGTP + Pyruvate in the cytosol. pyruvate kinase (EC 2.7.1.40), encoded by SPD_0790.